superpathway of chorismate metabolism in Streptococcus sp. FDAARGOS_256
Subsystem of 1975706.0 (lanl/friendlyNets), a genome-scale metabolic model of Streptococcus sp. FDAARGOS_256. It holds 3 reactions and 1 gene.
The model file names no subsystems; reactions are grouped by the subsystem or pathway that their identifiers have in BiGG, VMH, KEGG or MetaCyc, so a group may be only a fragment of its pathway.

- H2O + GTP => Formate + H+ + 7,8-Dihydroneopterin 3'-triphosphate in the cytosol. GTP 7,8-8,9-dihydrolase (EC 3.5.4.16), encoded by WP_000380916.1.
- 1-4-Dihydroxy-2-naphthoate + Farnesylfarnesylgeraniol => 2-Demethylmenaquinol 8 + CO2 + PPi in the cytosol. 1,4-dihydroxy-2-naphthoate octaprenyltransferase (EC 2.5.1.74), no gene assigned.
- S-Adenosyl-L-methionine + 2-Octaprenyl-3-methyl-5-hydroxy-6-methoxy-1,4-benzoquinone => S-Adenosyl-homocysteine + H+ + Ubiquinol-8 in the cytosol. 5-demethylubiquinone-8 methyltransferase (EC 2.1.1.64), no gene assigned.